Complex alcohol metabolism in Saccharomyces cerevisiae S288C
Subsystem of The Consensus Genome-Scale Metabolic Model of Yeast (hongzhonglu/digital_cell_course), a genome-scale metabolic model of Saccharomyces cerevisiae S288C. It holds 15 reactions and 13 genes.

- 3-methyl-2-oxobutanoate + H+ -> CO2 + isobutyraldehyde in the cytoplasm. 3-methyl-2-oxobutanoate decarboxylase (EC 4.1.1.-, 4.1.1.1, 4.1.1.43, 4.1.1.74), encoded by PDC6 or PDC1 or PDC5. PMID 12902239.
- H+ + isobutyraldehyde + NADH -> isobutanol + NAD in the cytoplasm. aldehyde dehydrogenase (isobutyl alcohol, NAD) (EC 1.1.1.-, 1.1.1.1, 1.1.1.284), encoded by ADH5 or SFA1 or ADH1. PMID 12702265.
- H+ + isobutyraldehyde + NADPH -> isobutanol + NADP(+) in the cytoplasm. aldehyde dehydrogenase (isobutyl alcohol, NADP) (EC 1.1.1.2), encoded by ADH7 or ADH6. PMID 11742541, 12423374.
- (S)-3-methyl-2-oxopentanoate + H+ -> 2-methylbutanal + CO2 in the cytoplasm. 3-methyl-2-oxopentanoate decarboxylase (EC 4.1.1.-, 4.1.1.1, 4.1.1.43, 4.1.1.74), encoded by THI3 or PDC6 or PDC1 or PDC5. PMID 12902239.
- 2-methylbutanal + H+ + NADH -> 2-methylbutanol + NAD in the cytoplasm. aldehyde dehydrogenase (2-methylbutanol, NAD) (EC 1.1.1.-, 1.1.1.1, 1.1.1.284), encoded by ADH5 or SFA1 or ADH1. PMID 12702265.
- 2-methylbutanal + H+ + NADPH -> 2-methylbutanol + NADP(+) in the cytoplasm. aldehyde dehydrogenase (2-methylbutanol, NADP) (EC 1.1.1.-, 1.1.1.2), encoded by ADH7 or YPR1 or ADH6. PMID 12210903, 12423374.
- 4-methyl-2-oxopentanoate + H+ -> 3-methylbutanal + CO2 in the cytoplasm. 4-methyl-2-oxopentanoate decarboxylase (EC 4.1.1.-), encoded by THI3. PMID 12902239. MetaNetX ID curated (PR #220)
- 3-methylbutanal + H+ + NADH -> isoamylol + NAD in the cytoplasm. aldehyde dehydrogenase (isoamyl alcohol, NAD) (EC 1.1.1.-, 1.1.1.1, 1.1.1.284), encoded by ADH5 or SFA1 or ADH1. PMID 12702265. MetaNetX ID curated (PR #220)
- 3-methylbutanal + H+ + NADPH -> isoamylol + NADP(+) in the cytoplasm. aldehyde dehydrogenase (isoamyl alcohol, NADP) (EC 1.1.1.2), encoded by ADH7 or ADH6. PMID 11742541, 12423374. MetaNetX ID curated (PR #220)
- 2-methylbutanal + H+ + NADH -> 2-methylbutanol + NAD in the mitochondrion. aldehyde dehydrogenase (2-methylbutanol, NAD) (EC 1.1.1.1), encoded by ADH4 or ADH3. PMID 12499363.
- 3-methylbutanal + H+ + NADH -> isoamylol + NAD in the mitochondrion. aldehyde dehydrogenase (isoamyl alcohol, NAD) (EC 1.1.1.1), encoded by ADH4 or ADH3. PMID 12499363. MetaNetX ID curated (PR #220)
- H+ + isobutyraldehyde + NADH -> isobutanol + NAD in the mitochondrion. aldehyde dehydrogenase (isobutyl alcohol, NAD) (EC 1.1.1.1), encoded by ADH4 or ADH3. PMID 12499363.
- ethyl acetate + H2O -> acetate + ethanol + H+ in the cytoplasm. ethyl acetate-hydrolyzing esterase (EC 3.1.-.-), encoded by IAH1. PMID 10855721.
- H2O + isoamyl acetate -> acetate + H+ + isoamylol in the cytoplasm. isoamyl acetate-hydrolyzing esterase (EC 3.1.-.-), encoded by IAH1. PMID 10855721.
- H2O + isobutyl acetate -> acetate + H+ + isobutanol in the cytoplasm. isobutyl acetate-hydrolyzing esterase (EC 3.1.-.-), encoded by IAH1. PMID 10855721.

Genes: PDC6, PDC1, PDC5, THI3, ADH5, SFA1, ADH1, ADH4, ADH3, ADH7, YPR1, ADH6, IAH1